Glycerophospholipid metabolism in Homo sapiens
Subsystem of Generic genome-scale metabolic model of Homo sapiens (QuantitativeBiology/ai-hackathon-humangem), a genome-scale metabolic model of Homo sapiens. It holds 103 reactions and 108 genes.

- CTP + H+ + phosphatidate-LD-PI pool => CDP-diacylglycerol-LD-PI pool + PPi in the mitochondria. Phosphatidate Cytidylyltransferase (EC 2.7.7.41), encoded by CDS2 or CDS1.
- 1,2-diacylglycerol-LD-TAG pool + ATP <=> ADP + H+ + phosphatidate-LD-TAG pool in the nucleus. Diacylglycerol Phosphate Kinase (Homo Sapiens) (EC 2.7.1.107), encoded by DGKZ or DGKI. MetaNetX MNXR97113.
- ATP + glycerol => ADP + H+ + sn-glycerol-3-phosphate in the mitochondria. ATP:glycerol 3-phosphotransferase (EC 2.7.1.30), encoded by GK5 or GK2 or GK or GK3. PMID 6316940. Rhea 21644; KEGG R00847; MetaNetX MNXR100348.
- sn-glycerol-3-phosphate + acyl-CoA pool => CoA + 1-acylglycerol-3P pool in the mitochondria. acyl-CoA:sn-glycerol-3-phosphate 1-O-acyltransferase (EC 2.3.1.15), encoded by GPAM or GPAT3 or GPAT4 or GPAT2. PMID 12573444, 17170135, 17389595. Rhea 15325; KEGG R00851.
- 1-acylglycerol-3P pool + acyl-CoA pool => CoA + phosphatidate-CL pool in the mitochondria. acyl-CoA:1-acyl-sn-glycerol-3-phosphate 2-O-acyltransferase (EC 2.3.1.51), encoded by ABHD5 or AGPAT4 or MBOAT2 or AGPAT5 or AGPAT3 or AGPAT2 or MBOAT1 or LCLAT1 or AGPAT1. PMID 16620771. Rhea 19709; KEGG R02241.
- CTP + H+ + phosphatidate-CL pool => CDP-diacylglycerol-CL pool + PPi in the mitochondria. phosphatidate cytidylyltransferase (CTP) (EC 2.7.7.41), encoded by CDS2 or CDS1. PMID 1330695, 9115637.
- CDP-diacylglycerol-CL pool + sn-glycerol-3-phosphate => CMP + H+ + PGP-CL pool in the mitochondria. phosphatidylglycerophosphate synthase (CDP-diacylglycerol-CL pool) (EC 2.7.8.5), encoded by PGS1. PMID 10799718, 12531542, 566612.
- H2O + PGP-CL pool => PG-CL pool + Pi in the mitochondria. phosphatidylglycerophosphatase (PGP-CL pool) (EC 3.1.3.27), no gene assigned. PMID 10799718, 12531542, 566612.
- CDP-diacylglycerol-CL pool + PG-CL pool => CL pool + CMP + H+ in the mitochondria. CDP-diacylglycerol:phosphatidylglycerol 3-phosphatidyltransferase (EC 2.7.8.-), encoded by CRLS1. PMID 10799718, 12531542, 1550861, 566612, 7833797. Rhea 32931; KEGG R02030.
- DHAP + H+ + NADH => NAD+ + sn-glycerol-3-phosphate in the peroxisome. sn-Glycerol-3-phosphate:NAD+ 2-oxidoreductase (EC 1.1.1.8), encoded by GPD1L or GPD1. PMID 17045662, 7772607. Rhea 11092; KEGG R00842; MetaNetX MNXR99876.
- CDP-glycerol + H2O <=> CMP + 2 H+ + sn-glycerol-3-phosphate in the cytosol. CDPglycerol phosphoglycerohydrolase (EC 3.6.1.16), encoded by ADPRM. Rhea 21692; KEGG R00855; MetaNetX MNXR147079.
- sn-glycerol-3-phosphate [cytosol] + ubiquinone [mitochondria] => DHAP [cytosol] + ubiquinol [mitochondria]. sn-glycerol-3-phosphate:ubiquinone oxidoreductase (EC 1.1.5.3), encoded by GPD2. PMID 11955283, 2115809, 2923620, 3338458, 340460, 8401296, 8549872, 8579375, 9171333, 9244403, 9559543. Rhea 18978, 18977; KEGG R00849; MetaNetX MNXR106713.
- DHAP + H2O => glycerone + Pi in the cytosol. Alkaline Phosphatase (EC 3.1.3.1), encoded by ALPL or ALPP or ALPG or ALPI. PMID 3042787. Rhea 51728; KEGG R01010; MetaNetX MNXR95764.
- DHAP + H+ + NADH => NAD+ + sn-glycerol-3-phosphate in the cytosol. sn-Glycerol-3-phosphate:NAD+ 2-oxidoreductase (EC 1.1.1.8), encoded by GPD1L or GPD1. PMID 16460752, 17045662, 7772607. Rhea 11092; KEGG R00842, R00844; MetaNetX MNXR99876.
- CDP-diacylglycerol-CL pool + sn-glycerol-3-phosphate => CMP + H+ + PGP-CL pool in the cytosol. Phosphatidyl-CMP: Glycerophosphate Phosphatidyltransferase (EC 2.7.8.11), no gene assigned. PMID 10799718. MetaNetX MNXR102578.
- H2O + PGP-CL pool => PG-CL pool + Pi in the cytosol. Phosphatidylglycerol Phosphate Phosphatase (Homo Sapiens) (EC 3.1.3.27), encoded by PTPMT1. PMID 10799718. MetaNetX MNXR191161.
- CDP-diacylglycerol-CL pool + PG-CL pool => CL pool + CMP + H+ in the cytosol. Cardiolipin Synthase (Homo Sapiens) (EC 2.3.1.21), no gene assigned. PMID 10799718. MetaNetX MNXR96795.
- 1-acylglycerol-3P pool + acyl-CoA pool => CoA + phosphatidate-LD-PC pool in the cytosol. acyl-CoA:1-acyl-sn-glycerol-3-phosphate 2-O-acyltransferase (EC 2.3.1.51), encoded by ABHD5 or AGPAT4 or MBOAT2 or AGPAT5 or AGPAT3 or AGPAT2 or MBOAT1 or LCLAT1 or AGPAT1. PMID 16620771. Rhea 19709; KEGG R02241.
- H2O + phosphatidate-LD-PC pool => 1,2-diacylglycerol-LD-PC pool + Pi in the cytosol. 1,2-diacyl-sn-glycerol 3-phosphate phosphohydrolase (EC 3.1.3.4), encoded by PLPP1 or LPIN2 or PLPPR2 or PLPPR4 or PLPPR3 or LPIN3 or LPIN1 or PLPP2 or PLPP5 or PLPP3 or PLPP4. PMID 8403799, 9370313. Rhea 27429; KEGG R02239.
- 1,2-diacylglycerol-LD-PC pool + CDP-choline => CMP + H+ + PC-LD pool in the cytosol. diacylglycerol cholinephosphotransferase (1,2-diacylglycerol-LD-PC pool) (EC 2.7.8.2), encoded by CHPT1 or CEPT1. PMID 3029085, 6295501. MetaNetX MNXR96592.
- PC-LD pool + serine => choline + PS-LD pool in the cytosol. phosphatidylserine synthase (PC-LD pool) (EC 2.7.8.29), encoded by PTDSS1. PMID 10718344, 10600531. KEGG R07377.
- ATP + choline => ADP + H+ + phosphocholine in the cytosol. ATP:choline phosphotransferase (EC 2.7.1.32), encoded by CHKB or CHKA. PMID 11964179, 1618328, 199433, 9370318. Rhea 12838, 12837; KEGG R01021; MetaNetX MNXR96702.
- CTP + H+ + phosphocholine => CDP-choline + PPi in the cytosol. CTP:choline-phosphate cytidylyltransferase (EC 2.7.7.15), encoded by PCYT1B or PCYT1A. PMID 10480912, 2557076, 8385107, 9593753. Rhea 18998, 18997; KEGG R01890; MetaNetX MNXR190808.
- 1,2-diacylglycerol-bile-PC pool + CDP-choline => bile-PC pool + CMP + H+ in the cytosol. diacylglycerol cholinephosphotransferase (1,2-diacylglycerol-bile-PC pool) (EC 2.7.8.2), encoded by CHPT1 or CEPT1. PMID 3029085, 6295501. MetaNetX MNXR96592.
- H2O + phosphocholine => choline + Pi in the cytosol. Phosphocholine phosphohydrolase (EC 3.1.3.75), encoded by PHOSPHO1. Rhea 10493, 10492; KEGG R06871; MetaNetX MNXR96685.
- acetyl-CoA + choline => acetylcholine + CoA in the cytosol. Acetyl-CoA:choline O-acetyltransferase (EC 2.3.1.6), encoded by CHAT. Rhea 18822, 18821; KEGG R01023; MetaNetX MNXR190806.
- acetylcholine + H2O => acetate + choline + H+ in the cytosol. Acetylcholine aectylhydrolase (EC 3.1.1.7, 3.1.1.8), encoded by ACHE or BCHE. Rhea 17562, 17561; KEGG R01026; MetaNetX MNXR95261.
- H+ + PS-LD pool => CO2 + PE-LD pool in the cytosol. Phsophatidyl-L-serine carboxy-lyase (EC 4.1.1.65), encoded by PISD. Rhea 20828; KEGG R02055.
- PE-LD pool + serine => ethanolamine + PS-LD pool in the cytosol. L-1-phosphatidylethanolamine:L-serine phosphatidyltransferase (EC 2.7.8.29), encoded by PTDSS2. PMID 15052332. Rhea 27606; KEGG R07376; MetaNetX MNXR191175.
- ethanolamine => acetaldehyde + H+ + NH3 in the cytosol. ethanolamine ammonia-lyase (acetaldehyde-forming) (EC 4.3.1.7), no gene assigned. Rhea 15313; KEGG R00749; MetaNetX MNXR97968.
- ATP + ethanolamine => ADP + ethanolamine-phosphate + H+ in the cytosol. ATP:ethanolamine O-phosphotransferase (EC 2.7.1.82), encoded by CHKB or CHKA or ETNK1 or ETNK2. PMID 216713, 9370318. Rhea 13069; KEGG R01468; MetaNetX MNXR97969.
- ethanolamine-phosphate + H2O => ethanolamine + Pi in the cytosol. Phosphoethanolamine phosphohydrolase (EC 3.1.3.75), encoded by PHOSPHO1. PMID 14983068. Rhea 16089; KEGG R06870; MetaNetX MNXR97976.
- CTP + ethanolamine-phosphate + H+ => CDP-ethanolamine + PPi in the cytosol. CTP:ethanolamine-phosphate cytidylyltransferase (EC 2.7.7.14), encoded by PCYT2. PMID 8385107. Rhea 24593, 24592; KEGG R02038; MetaNetX MNXR188629.
- 1,2-diacylglycerol-LD-PE pool + CDP-ethanolamine => CMP + H+ + PE-LD pool in the cytosol. CDPethanolamine:1,2-diacylglycerol ethanolaminephosphotransferase (EC 2.7.8.1), encoded by CEPT1 or SELENOI. PMID 17132865. Rhea 32943; KEGG R02057.
- H2O + PE-LD pool => ethanolamine + H+ + phosphatidate-LD-PE pool in the cytosol. phosphatidylethanolamine phosphatidohydrolase (EC 3.1.4.4), encoded by PLD1 or PLD2. PMID 1869526. KEGG R02051.
- H2O + phosphatidate-LD-PE pool => 1,2-diacylglycerol-LD-PE pool + Pi in the cytosol. 1,2-diacyl-sn-glycerol 3-phosphate phosphohydrolase (EC 3.1.3.4), encoded by PLPP1 or LPIN2 or PLPPR2 or PLPPR4 or PLPPR3 or LPIN3 or LPIN1 or PLPP2 or PLPP5 or PLPP3 or PLPP4. PMID 8403799, 9370313. Rhea 27429; KEGG R02239.
- H2O + PE-LD pool => 1-acyl-PE pool + H+ + fatty acid pool in the cytosol. phosphatidylethanolamine 2-acylhydrolase (EC 3.1.1.4), encoded by PLA2G10 or PLA2G3 or PLA2G4C or PLA2G4A or PLA2G2D or PLA2G12A or PLA2G5 or PLA2G2F or PLA2G4D or PLB1 or PLA2G4F or PLA2G1B or PLAAT3 or PLA2G6 or PLA2G4E or PLA2G2A or PLA2G2E or PLA2G4B. KEGG R02053.
- 1-acyl-PE pool + acyl-CoA pool => CoA + PE-LD pool in the cytosol. Acyl-CoA:1-acyl-sn-glycero-3-phosphoethanolamine O-acyltransferase (EC 2.3.1.23), encoded by LPCAT2 or LPCAT3 or LPGAT1 or LPCAT1 or LPCAT4. KEGG R04480.
- PE-LD pool + SAM => H+ + PE-NME-LD pool + SAH in the cytosol. S-adenosyl-L-methionine:phosphatidylethanolamine N-methyltransferase (EC 2.1.1.17), encoded by PEMT. Rhea 11164; KEGG R02056.
- PE-NME-LD pool + SAM => H+ + PPE-NME2-LD pool + SAH in the cytosol. S-adenosyl-L-methionine:phosphatidyl-N-methylethanolamine N-methyltransferase (EC 2.1.1.17), encoded by PEMT. PMID 12431977. Rhea 32735; KEGG R03424.
- PPE-NME2-LD pool + SAM => H+ + PC-LD pool + SAH in the cytosol. S-adenosyl-L-methionine:phosphatidyl-N-dimethylethanolamine N-methyltransferase (EC 2.1.1.17), encoded by PEMT. PMID 12431977. Rhea 32739; KEGG R01320.
- H2O + PC-LD pool => choline + H+ + phosphatidate-LD-PC pool in the cytosol. phosphatidylcholine phosphatidohydrolase (EC 3.1.4.4), encoded by PLD1 or PLD2 or PLD6. PMID 10425394, 10818442, 1869526. Rhea 14445; KEGG R01310.
- H2O + PC-LD pool => 2-lysolecithin pool + H+ + fatty acid pool in the cytosol. phosphatidylcholine 2-acylhydrolase (EC 3.1.1.4), encoded by PLA2G10 or PLA2G3 or PLA2G4C or PLA2G4A or PLA2G2D or PLA2G12A or PLA2G5 or PLA2G2F or PLA2G4D or PLB1 or PLA2G4F or PLA2G1B or PLAAT3 or PLA2G6 or PLA2G4E or PLA2G2A or PLA2G2E or PLA2G4B. PMID 11275266, 14744027, 7356635. KEGG R01315.
- 2-lysolecithin pool + acyl-CoA pool => CoA + PC-LD pool in the cytosol. Acyl-CoA:1-acyl-sn-glycero-3-phosphocholine O-acyltransferase (EC 2.3.1.23), encoded by LPCAT2 or LPCAT3 or LPCAT1 or LPCAT4. Rhea 12937; KEGG R01318.
- cholesterol + PC-LD pool => 2-lysolecithin pool + cholesterol-ester pool in the cytosol. Phosphatidylcholine:sterol O-acyltransferase (EC 2.3.1.43), encoded by LCAT. PMID 4335615, 4340992, 9829992. Rhea 21204; KEGG R02114.
- 2-lysolecithin pool + H2O => H+ + sn-glycerol-3-PC + fatty acid pool in the cytosol. 1-Acyl-sn-glycero-3-phosphocholine acylhydrolase (EC 3.1.1.5), encoded by LYPLA2 or PNPLA6 or PLA2G15 or PLA2G4A or LYPLA1 or PNPLA7 or PNPLA8 or PLB1 or ASPG or CLCF1. Rhea 15177; KEGG R02746.
- H2O + sn-glycerol-3-PC => choline + H+ + sn-glycerol-3-phosphate in the cytosol. sn-Glycero-3-phosphocholine glycerophosphohydrolase (EC 3.1.4.2), encoded by GPCPD1. Rhea 16061; KEGG R01030; MetaNetX MNXR100410.
- H2O + sn-glycerol-3-PC => glycerol + H+ + phosphocholine in the cytosol. sn-Glycero-3-phosphocholine cholinephosphohydrolase (EC 3.1.4.38), encoded by ENPP6. Rhea 19545; KEGG R02591; MetaNetX MNXR107601.
- ATP + glycerol => ADP + H+ + sn-glycerol-3-phosphate in the cytosol. ATP:glycerol 3-phosphotransferase (EC 2.7.1.30), encoded by GK5 or GK2 or GK or GK3. PMID 15845384, 6316940. Rhea 21644; KEGG R00847; MetaNetX MNXR100348.
- H2O + sn-glycerol-3-PC => choline + H+ + Glycerol 2-Phosphate in the cytosol. Glycerophosphocholine Phosphodiesterase (EC 3.1.4.2), encoded by GPCPD1. PMID 182119, 3829393. MetaNetX MNXR157906.
- alkyl-glycerone-3-phosphate + 2 H+ + NADPH + fatty acid pool => 2-acyl-1-alkyl-sn-glycero-3-phosphate + H2O + NADP+ in the cytosol. alkyl-glycerone-3-phosphate reduction, no gene assigned.
- 1-acyl-PE pool + H2O => H+ + sn-glycerol-3-PE + fatty acid pool in the cytosol. 1-Acyl-sn-glycero-3-phosphoethanolamine aldehydohydrolase (EC 3.1.1.5), encoded by LYPLA2 or PNPLA6 or PLA2G15 or PLA2G4A or LYPLA1 or PNPLA7 or PNPLA8 or PLB1 or ASPG or CLCF1. KEGG R03416.
- H2O + sn-glycerol-3-PE => ethanolamine + H+ + sn-glycerol-3-phosphate in the cytosol. sn-Glycero-3-phosphoethanolamine glycerophosphohydrolase (EC 3.1.4.2), encoded by GPCPD1. Rhea 29319; KEGG R01470; MetaNetX MNXR145116.
- 1,2-diacylglycerol-LD-PS pool + CDP-ethanolamine => CMP + H+ + PE-PS-LD pool in the cytosol. CDPethanolamine:1,2-diacylglycerol ethanolaminephosphotransferase (EC 2.7.8.1), encoded by CEPT1 or SELENOI. PMID 17132865. Rhea 32943; KEGG R02057.
- CO2 + PE-PS-LD pool => H+ + PS-LD pool in the cytosol. Phsophatidyl-L-serine carboxy-lyase (EC 4.1.1.65), encoded by PISD. PMID 15052332, 6859873, 9211308. Rhea 20828; KEGG R02055.
- H2O + PS-LD pool => H+ + phosphatidate-LD-PS pool + serine in the cytosol. phospholipase D (PS-LD pool) (EC 3.1.4.4), encoded by PLD1 or PLD2. PMID 11182251. MetaNetX MNXR103867.
- H2O + phosphatidate-LD-PS pool => 1,2-diacylglycerol-LD-PS pool + Pi in the cytosol. 1,2-diacyl-sn-glycerol 3-phosphate phosphohydrolase (EC 3.1.3.4), encoded by PLPP1 or LPIN2 or PLPPR2 or PLPPR4 or PLPPR3 or LPIN3 or LPIN1 or PLPP2 or PLPP5 or PLPP3 or PLPP4. PMID 8403799, 9370313. Rhea 27429; KEGG R02239.
- ethanolamine-phosphate + SAM => H+ + N-methylethanolamine-phosphate + SAH in the cytosol. S-Adenosyl-L-methionine:ethanolamine-phosphate N-methyltransferase (EC 2.1.1.103), encoded by CYP27A1. PMID 2403362. Rhea 20365; KEGG R02037; MetaNetX MNXR198523.
- N-methylethanolamine-phosphate + SAM => 2 H+ + phosphodimethylethanolamine + SAH in the cytosol. S-Adenosyl-L-methionine:methylethanolamine phosphate N-methyltransferase (EC 2.1.1.103), no gene assigned. PMID 2403362. Rhea 25321; KEGG R06868; MetaNetX MNXR189062.
- phosphodimethylethanolamine + SAM => phosphocholine + SAH in the cytosol. S-Adenosyl-L-methionine:phosphodimethylethanolamine N-methyltransferase (EC 2.1.1.103), no gene assigned. PMID 2403362. Rhea 25325; KEGG R06869; MetaNetX MNXR198525.
- 1-acylglycerol-3P pool + acyl-CoA pool => CoA + phosphatidate-LD-PE pool in the cytosol. acyl-CoA:1-acyl-sn-glycerol-3-phosphate 2-O-acyltransferase (EC 2.3.1.51), encoded by ABHD5 or AGPAT4 or MBOAT2 or AGPAT5 or AGPAT3 or AGPAT2 or MBOAT1 or LCLAT1 or AGPAT1. PMID 16620771. Rhea 19709; KEGG R02241.
- 1-acylglycerol-3P pool + acyl-CoA pool => CoA + phosphatidate-LD-PS pool in the cytosol. acyl-CoA:1-acyl-sn-glycerol-3-phosphate 2-O-acyltransferase (EC 2.3.1.51), encoded by ABHD5 or AGPAT4 or MBOAT2 or AGPAT5 or AGPAT3 or AGPAT2 or MBOAT1 or LCLAT1 or AGPAT1. PMID 16620771. Rhea 19709; KEGG R02241.
- 1-acylglycerol-3P pool + acyl-CoA pool => CoA + phosphatidate-LD-PI pool in the cytosol. acyl-CoA:1-acyl-sn-glycerol-3-phosphate 2-O-acyltransferase (EC 2.3.1.51), encoded by ABHD5 or AGPAT4 or MBOAT2 or AGPAT5 or AGPAT3 or AGPAT2 or MBOAT1 or LCLAT1 or AGPAT1. PMID 16620771. Rhea 19709; KEGG R02241.
- CTP + H+ + phosphatidate-LD-PI pool => CDP-diacylglycerol-LD-PI pool + PPi in the cytosol. Phosphatidate Cytidylyltransferase (EC 2.7.7.41), encoded by CDS2 or CDS1. PMID 1330695, 9370329. Rhea 16229; KEGG R01799.
- CDP-diacylglycerol-LD-PI pool + inositol => CMP + H+ + PI pool in the cytosol. CDP-diacylglycerol:myo-inositol 3-phosphatidyltransferase (EC 2.7.8.11), encoded by CDIPT. PMID 9370331. Rhea 11580; KEGG R01802; MetaNetX MNXR96527.
- H2O + phosphatidate-LD-PI pool => 1,2-diacylglycerol-LD-PI pool + Pi in the cytosol. 1,2-diacyl-sn-glycerol 3-phosphate phosphohydrolase (EC 3.1.3.4), encoded by PLPP1 or LPIN2 or PLPPR2 or PLPPR4 or PLPPR3 or LPIN3 or LPIN1 or PLPP2 or PLPP5 or PLPP3 or PLPP4. PMID 8403799, 9370313. Rhea 27429; KEGG R02239.
- 1-acylglycerol-3P pool + acyl-CoA pool => CoA + phosphatidate-LD-SM pool in the cytosol. acyl-CoA:1-acyl-sn-glycerol-3-phosphate 2-O-acyltransferase (EC 2.3.1.51), encoded by ABHD5 or AGPAT4 or MBOAT2 or AGPAT5 or AGPAT3 or AGPAT2 or MBOAT1 or LCLAT1 or AGPAT1. PMID 16620771. Rhea 19709; KEGG R02241.
- H2O + phosphatidate-LD-SM pool => 1,2-diacylglycerol-LD-SM pool + Pi in the cytosol. 1,2-diacyl-sn-glycerol 3-phosphate phosphohydrolase (EC 3.1.3.4), encoded by PLPP1 or LPIN2 or PLPPR2 or PLPPR4 or PLPPR3 or LPIN3 or LPIN1 or PLPP2 or PLPP5 or PLPP3 or PLPP4. PMID 8403799, 9370313. Rhea 27429; KEGG R02239.
- 1-acylglycerol-3P-bile-PC pool + acyl-CoA-bile-PC pool => CoA + phosphatidate-bile-PC pool in the cytosol. acyl-CoA:1-acyl-sn-glycerol-3-phosphate 2-O-acyltransferase (EC 2.3.1.51), encoded by ABHD5 or AGPAT4 or MBOAT2 or AGPAT5 or AGPAT3 or AGPAT2 or MBOAT1 or LCLAT1 or AGPAT1. PMID 16620771. Rhea 19709; KEGG R02241.
- H2O + phosphatidate-bile-PC pool => 1,2-diacylglycerol-bile-PC pool + Pi in the cytosol. 1,2-diacyl-sn-glycerol 3-phosphate phosphohydrolase (EC 3.1.3.4), encoded by PLPP1 or LPIN2 or PLPPR2 or PLPPR4 or PLPPR3 or LPIN3 or LPIN1 or PLPP2 or PLPP5 or PLPP3 or PLPP4. PMID 15258914, 17463059. Rhea 27429; KEGG R02239.
- CDP-diacylglycerol-LD-PI pool + inositol => CMP + H+ + PI pool in the endoplasmic reticulum. CDP-diacylglycerol:myo-inositol 3-phosphatidyltransferase (EC 2.7.8.11), encoded by CDIPT. PMID 9370331. Rhea 11580; KEGG R01802.
- PE-LD pool + 3 SAM => 3 H+ + PC-LD pool + 3 SAH in the endoplasmic reticulum. Phosphatidylethanolamine N-Methyltransferase (EC 2.1.1.17), encoded by PEMT. PMID 9989271. MetaNetX MNXR102503.
- H2O + PC-LD pool => choline + H+ + phosphatidate-LD-PC pool in the endoplasmic reticulum. phosphatidylcholine phosphatidohydrolase (EC 3.1.4.4), encoded by PLD1 or PLD2. Rhea 14445; KEGG R01310.
- H+ + PS-LD pool => CO2 + PE-LD pool in the mitochondria. Phosphatidylserine Decarboxylase (EC 4.1.1.65), encoded by PISD. PMID 15052331, 9370338. MetaNetX MNXR192019.
- PE-LD pool + 3 SAM => 3 H+ + PC-LD pool + 3 SAH in the mitochondria. Phosphatidylethanolamine N-Methyltransferase (EC 2.1.1.17), encoded by PEMT. PMID 9989271. MetaNetX MNXR102503.
- H2O + PC-LD pool => choline + H+ + phosphatidate-LD-PC pool in the mitochondria. Choline Phosphatase (EC 3.1.4.4), encoded by PLD1. PMID 11481335, 8530346.
- SAM + Phosphatidyl-N-Methylethanolamine => 2 H+ + SAH + Phosphatidyl-N-Dimethylethanolamine in the mitochondria. Phosphatidylethanolamine N-Methyltransferase (EC 2.1.1.17), encoded by PEMT. PMID 12431977. MetaNetX MNXR146259.
- SAM + Phosphatidyl-N-Dimethylethanolamine => PC-LD pool + SAH in the mitochondria. Phosphatidylethanolamine N-Methyltransferase (EC 2.1.1.17), encoded by PEMT. PMID 12431977. MetaNetX MNXR197763.
- SAM + Phosphatidyl-N-Methylethanolamine => 2 H+ + SAH + Phosphatidyl-N-Dimethylethanolamine in the endoplasmic reticulum. Phosphatidylethanolamine N-Methyltransferase (EC 2.1.1.17), encoded by PEMT. PMID 12431977. MetaNetX MNXR146259.
- SAM + Phosphatidyl-N-Dimethylethanolamine => PC-LD pool + SAH in the endoplasmic reticulum. Phosphatidylethanolamine N-Methyltransferase (EC 2.1.1.17), encoded by PEMT. PMID 12431977. MetaNetX MNXR197763.
- H+ + NADPH + 1-Acylglycerone 3-Phosphate => NADP+ + lysophosphatidic acid in the cytosol. Alcohol Dehydrogenase (NADP+) (EC 1.1.1.2), encoded by AKR1A1. PMID 7669785.
- alkyl-glycerone-3-phosphate + H+ + NADPH => NADP+ + 1-Alkyl-Sn-Glycerol 3-Phosphate in the cytosol. Alcohol Dehydrogenase (NADP+) (EC 1.1.1.2), encoded by AKR1A1. PMID 3615425.
- acetyl-CoA + 1-Alkyl-Sn-Glycerol 3-Phosphate <=> CoA + 1-Alkyl-2-Acetyl-Sn-Glycerol 3-Phosphate in the cytosol. 1-Alkyl-Sn-Glycerol 3-Phosphate acetylation, no gene assigned.
- H2O + 1-Alkyl-2-Acetyl-Sn-Glycerol 3-Phosphate <=> 1-alkyl-2-acetyl-sn-glycerol + Pi in the cytosol. Alkylacetylglycerophosphatase (EC 3.1.3.59), no gene assigned. PMID 8786821.
- H2O + PS-LD pool => H+ + phosphatidate-LD-PS pool + serine in the Golgi apparatus. Phospholipase D (EC 3.1.4.4), encoded by PLD1. PMID 11182251. MetaNetX MNXR103867.
- H2O + PS-LD pool => H+ + phosphatidate-LD-PS pool + serine in the endoplasmic reticulum. Phospholipase D (EC 3.1.4.4), encoded by PLD1. PMID 11182251. MetaNetX MNXR103867.
- NADP+ + 1-acylglycerol-3P pool <=> acylglycerone-phosphate + H+ + NADPH in the cytosol. aldo-keto reductase (1-acylglycerol-3P pool) (EC 1.1.1.2), encoded by AKR1A1. PMID 7669785. KEGG R02756.
- acylglycerone-phosphate + Hydroxy Alkyl Chain => alkyl-glycerone-3-phosphate + H+ + fatty acid pool in the peroxisome. alkylglycerone phosphate synthase (acylglycerone-phosphate) (EC 2.5.1.26), encoded by AGPS. Rhea 36171; KEGG R04311; MetaNetX MNXR138029.
- 1-alkyl-2-acylglycerophosphoethanolamine + H+ + NADPH + O2 => 2 H2O + NADP+ + O-1-alk-1-enyl-2-acyl-sn-glycero-3-phosphoethanolamine in the cytosol. plasmanylethanolamine desaturase (EC 1.14.19.77), no gene assigned. Rhea 22956; KEGG R04571; MetaNetX MNXR108971, MNXR95533.
- 2-acetyl-1-alkyl-sn-glycero-3-phosphocholine + H2O => 1-organyl-2-lyso-sn-glycero-3-phosphocholine + acetate + H+ in the extracellular. 1-Alkyl-2-acetyl-sn-glycero-3-phosphocholine acetohydrolase (EC 3.1.1.47), encoded by PLA2G7. Rhea 17777; KEGG R04452; MetaNetX MNXR145895.
- ATP + glycerone => ADP + DHAP + H+ in the extracellular. ATP:glycerone phosphotransferase (EC 2.7.1.29), encoded by TKFC. Rhea 15773; KEGG R01011; MetaNetX MNXR97361.
- acetylcholine + CoA <=> acetyl-CoA + choline in the nucleus. Acetyl-CoA:choline O-acetyltransferase (EC 2.3.1.6), encoded by CHAT. Rhea 18824, 18821; KEGG R01023; MetaNetX MNXR190806.
- acetylcholine + H2O => acetate + choline + H+ in the extracellular. Acetylcholine aectylhydrolase (EC 3.1.1.7, 3.1.1.8), encoded by ACHE or BCHE. Rhea 17562, 17561; KEGG R01026; MetaNetX MNXR95261.
- 2-acetyl-1-alkyl-sn-glycero-3-phosphocholine + H2O => 1-alkyl-2-lysoglycerol-3-phosphocholine + acetate + H+ in the extracellular. 1-Alkyl-2-acetyl-sn-glycero-3-phosphocholine acetohydrolase (EC 3.1.1.47), encoded by PLA2G7. Rhea 17777; KEGG R04452; MetaNetX MNXR145895.
- 1-radyl-2-acyl-sn-glycero-3-phosphocholine + H2O => 1-alkyl-2-lysoglycerol-3-phosphocholine + H+ + fatty acid pool in the cytosol. 1-radyl-2-acyl-sn-glycero-3-phosphocholine hydrolysis, no gene assigned.
- 1-alkyl-2-lysoglycerol-3-phosphocholine + H2O => choline + H+ + 1-Alkyl-Sn-Glycerol 3-Phosphate in the cytosol. unspecific monooxygenase (1-alkyl-2-lysoglycerol-3-phosphocholine) (EC 1.14.14.1), no gene assigned.
- 1-alkyl-2-lysoglycerol-3-phosphocholine + acetyl-CoA => 2-acetyl-1-alkyl-sn-glycero-3-phosphocholine + CoA in the cytosol. Acetyl-CoA:1-alkyl-sn-glycero-3-phosphocholine 2-O-acetyltransferase (EC 2.3.1.67), encoded by LPCAT2 or LPCAT1 or LPCAT4. Rhea 18461; KEGG R03437; MetaNetX MNXR145898.
- 2-acetyl-1-alkyl-sn-glycero-3-phosphocholine + H2O => 1-organyl-2-lyso-sn-glycero-3-phosphocholine + acetate + H+ in the cytosol. 1-Alkyl-2-acetyl-sn-glycero-3-phosphocholine acetohydrolase (EC 3.1.1.47), encoded by PAFAH1B1 or PAFAH1B3 or PAFAH2 or ASPG or PAFAH1B2. Rhea 17777; KEGG R04452; MetaNetX MNXR145895.
- 1-organyl-2-lyso-sn-glycero-3-phosphocholine + acetyl-CoA => 2-acetyl-1-alkyl-sn-glycero-3-phosphocholine + CoA in the cytosol. Acetyl-CoA:1-alkyl-sn-glycero-3-phosphocholine 2-O-acetyltransferase (EC 2.3.1.67), encoded by LPCAT2 or LPCAT1. Rhea 18461; KEGG R03437; MetaNetX MNXR145898.
- 2-acetyl-1-alkyl-sn-glycero-3-phosphocholine + H2O => 1-alkyl-2-lysoglycerol-3-phosphocholine + acetate + H+ in the cytosol. 1-Alkyl-2-acetyl-sn-glycero-3-phosphocholine acetohydrolase (EC 3.1.1.47), encoded by PAFAH1B1 or PAFAH1B3 or PAFAH2 or ASPG or PAFAH1B2. Rhea 17777; KEGG R04452; MetaNetX MNXR145895.
- H2O + PC-LD pool => choline + H+ + phosphatidate-LD-PC pool in the Golgi apparatus. phosphatidylcholine phosphatidohydrolase (EC 3.1.4.4), encoded by PLD1 or PLD2. Rhea 14445; KEGG R01310.
- Very Low Density Lipoprotein [cytosol] => Very Low Density Lipoprotein [extracellular]. Secretion of VLDL, no gene assigned. PMID 12624568. ISBN:9781904798323;ISBN:9781282335806
- Chylomicron Lipoprotein [cytosol] => Chylomicron Lipoprotein [extracellular]. Secretion of Chylomicron, no gene assigned. PMID 12624568. ISBN:9781904798323;ISBN:9781282335806